. (ModelSEED/MicrobiomeNotebooks): Folate biosynthesis
Organism: Bacteroides fragilis
17 reactions and 19 genes.
The model file names no subsystems; reactions are grouped by the subsystem or pathway that their identifiers have in BiGG, VMH, KEGG or MetaCyc, so a group may be only a fragment of its pathway.

- L-Glutamine + Chorismate <-> L-Glutamate + ADC in the cytosol. chorismate:L-glutamine aminotransferase (EC 2.6.1.85), encoded by DNPFAC_16565 and DNPFAC_18345.
- ATP + L-Glutamate + Dihydropteroate -> ADP + Phosphate + H+ + Dihydrofolate in the cytosol. 7,8-dihydropteroate:L-glutamate ligase (ADP-forming) (EC 6.3.2.12, 6.3.2.17), encoded by DNPFAC_19250 and DNPFAC_19250.
- ATP + L-Glutamate + Tetrahydrofolate -> ADP + Phosphate + H+ + THF-L-glutamate in the cytosol. Tetrahydrofolate:L-glutamate gamma-ligase (ADP-forming) (EC 6.3.2.17), encoded by DNPFAC_19250.
- ADC -> Pyruvate + H+ + ABEE in the cytosol. 4-amino-4-deoxychorismate pyruvate-lyase (EC 4.1.3.38), encoded by DNPFAC_12445 or DNPFAC_16570.
- ABEE + 2-Amino-4-hydroxy-6-hydroxymethyl-7-8-dihydropteridinediphosphate -> PPi + H+ + Dihydropteroate in the cytosol. 2-amino-4-hydroxy-6-hydroxymethyl-7,8-dihydropteridine-diphosphate:4-aminobenzoate 2-amino-4-hydroxydihydropteridine-6-methenyltransferase (EC 2.5.1.15), encoded by DNPFAC_05935 or DNPFAC_04185 or DNPFAC_16510.
- ABEE + 6-hydroxymethyl dihydropterin <-> H2O + Dihydropteroate in the cytosol. 2-amino-4-hydroxy-6-hydroxymethyl-7,8-dihydropteridine:4-aminobenzoate 2-amino-4-hydroxydihydropteridine-6-methenyltransferase (EC 2.5.1.15), encoded by DNPFAC_05935 or DNPFAC_04185 or DNPFAC_16510.
- H2O + GTP -> Formamidopyrimidine nucleoside triphosphate in the cytosol. GTP 8,9-hydrolase (EC 3.5.4.16), encoded by DNPFAC_00540.
- H2O + Formamidopyrimidine nucleoside triphosphate <-> Formate + H+ + 2,5-Diaminopyrimidine nucleoside triphosphate in the cytosol. formamidopyrimidine nucleoside triphosphate amidohydrolase (EC 3.5.4.16), encoded by DNPFAC_00540.
- 2,5-Diaminopyrimidine nucleoside triphosphate <-> 2,5-Diamino-6-(5'-triphosphoryl-3',4'-trihydroxy-2'-oxopentyl)- amino-4-oxopyrimidine in the cytosol. 2,5-Diaminopyrimidine nucleoside triphosphate mutase (EC 3.5.4.16), encoded by DNPFAC_00540.
- 2,5-Diamino-6-(5'-triphosphoryl-3',4'-trihydroxy-2'-oxopentyl)- amino-4-oxopyrimidine -> H2O + 7,8-Dihydroneopterin 3'-triphosphate in the cytosol. 2-Amino-4-hydroxy-6-(erythro-1,2,3-trihydroxypropyl) dihydropteridine triphosphate hydrolase (EC 3.5.4.16), encoded by DNPFAC_00540 or DNPFAC_17050.
- 3 H2O + 7,8-Dihydroneopterin 3'-triphosphate -> 3 Phosphate + 3 H+ + Dihydroneopterin in the cytosol. 2-Amino-4-hydroxy-6-(erythro-1,2,3-trihydroxypropyl) dihydropteridine triphosphate phosphohydrolase (alkaline optimum) (EC 3.1.3.1), encoded by DNPFAC_05630 or DNPFAC_06090 or DNPFAC_09335 or DNPFAC_23535.
- Dihydroneopterin <-> Glycolaldehyde + 6-hydroxymethyl dihydropterin in the cytosol. 2-amino-4-hydroxy-6-(D-erythro-1,2,3-trihydroxypropyl)-7,8-dihydropteridine glycolaldehyde-lyase (EC 4.1.2.25), encoded by DNPFAC_00030.
- ATP + 6-hydroxymethyl dihydropterin -> AMP + H+ + 2-Amino-4-hydroxy-6-hydroxymethyl-7-8-dihydropteridinediphosphate in the cytosol. ATP:2-amino-4-hydroxy-6-hydroxymethyl-7,8-dihydropteridine 6'-pyrophosphotransferase (EC 2.7.6.3), encoded by DNPFAC_04185 or DNPFAC_16510.
- H2O + 7,8-Dihydroneopterin 3'-triphosphate <-> H+ + Acetaldehyde + Triphosphate + 2-amino-4-oxo-3,4,5,6,7,8-hexahydropteridine-6-carboxylate in the cytosol. 7,8-dihydroneopterin 3'-triphosphate acetaldehyde-lyase (6-carboxy-5,6,7,8-tetrahydropterin and triphosphate-forming) (EC 4.1.2.50), encoded by DNPFAC_22680.
- H+ + 2-amino-4-oxo-3,4,5,6,7,8-hexahydropteridine-6-carboxylate -> NH3 + 2-amino-4-oxo-4,7-dihydro-3H-pyrrolo[2,3-d]pyrimidine-5-carboxylate in the cytosol. 6-carboxy-5,6,7,8-tetrahydropterin ammonia-lyase (EC 4.3.99.3), encoded by DNPFAC_22675.
- ATP + NH3 + 2-amino-4-oxo-4,7-dihydro-3H-pyrrolo[2,3-d]pyrimidine-5-carboxylate -> H2O + ADP + Phosphate + H+ + 7-Cyano-7-deazaguanine in the cytosol. 7-carboxy-7-carbaguanine:ammonia ligase (ADP-forming) (EC 6.3.4.20), encoded by DNPFAC_11360.
- 2 NADP + Base Q <-> 2 NADPH + 3 H+ + 7-Cyano-7-deazaguanine in the cytosol. 7-aminomethyl-7-carbaguanine:NADP+ oxidoreductase (EC 1.7.1.13), encoded by DNPFAC_11365.